2015_04_30_model (marichards/methanococcus): Fructose and mannose metabolism
Organism: an organism or community that the file does not name
10 reactions and 3 genes.
The model file names no subsystems; reactions are grouped by the subsystem or pathway that their identifiers have in BiGG, VMH, KEGG or MetaCyc, so a group may be only a fragment of its pathway.

1. D-Mannose 6-phosphate 1,6-phosphomutase (rxn01329_c0), EC 5.4.2.8
   D-mannose-6-phosphate <-> D-Mannose1-phosphate  (cytosol)
   Genes: mmp1372 or mmp1077

2. GTP:alpha-D-mannose-1-phosphate guanylyltransferase (rxn00641_c0), EC 2.7.7.13
   GTP + D-Mannose1-phosphate <-> PPi + GDP-mannose  (cytosol)

3. GDPmannose 4,6-hydro-lyase (rxn00642_c0), EC 4.2.1.47
   GDP-mannose <-> H2O + GDP-4-dehydro-D-rhamnose  (cytosol)

4. GDP-L-fucose:NADP+ 4-oxidoreductase (3,5-epimerizing) (rxn03962_c0), EC 1.1.1.271
   NADP + GDP-L-fucose <-> H + NADPH + GDP-4-dehydro-D-rhamnose  (cytosol)

5. D-Mannose-6-phosphate ketol-isomerase (rxn00559_c0), EC 5.3.1.8
   D-mannose-6-phosphate <-> D-fructose-6-phosphate  (cytosol)

6. ATP:6-deoxy-L-galactose 1-phosphotransferase (rxn02262_c0), EC 2.7.1.52
   ATP + L-Fucose <-> ADP + L-Fucose1-phosphate  (cytosol)

7. GTP:L-fucose-1-phosphate guanylyltransferase (rxn01431_c0), EC 2.7.7.30
   GTP + L-Fucose1-phosphate <-> PPi + GDP-L-fucose  (cytosol)

8. L-Fucose ketol-isomerase (rxn02263_c0), EC 5.3.1.25
   L-Fucose <-> L-Fuculose  (cytosol)

9. ATP:L-fuculose 1-phosphotransferase (rxn02319_c0), EC 2.7.1.51
   ATP + L-Fuculose <-> ADP + L-Fuculose1-phosphate  (cytosol)

10. L-Fuculose-1-phosphate lactaldehyde-lyase (rxn01620_c0), EC 4.1.2.17
   L-Fuculose1-phosphate <-> Glycerone-phosphate + L-Lactaldehyde  (cytosol)
   Genes: mmp1187